Terpenoid backbone biosynthesis - Pseudomonas paraeruginosa
KEGG pathway ppaa00900
Organism: Pseudomonas paraeruginosa (Prokaryotes > Bacteria > other Gammaproteobacteria > Pseudomonas)
Derived from the reference map by orthology, which does not show that the pathway is active here.
Only part of this genome's gene assignments is listed here.
Class: Metabolism > Metabolism of terpenoids and polyketides

Reactions
- Acetyl-CoA <=> Acetoacetyl-CoA. 2 Acetyl-CoA <=> CoA + Acetoacetyl-CoA (R00238, EC 2.3.1.9). Catalysed by acetyl-CoA C-acetyltransferase: B7D75_05125, B7D75_12400, B7D75_14990, B7D75_16365, B7D75_24825.
- 4-(Cytidine 5'-diphospho)-2-C-methyl-D-erythritol => 2-Phospho-4-(cytidine 5'-diphospho)-2-C-methyl-D-erythritol. 4-(Cytidine 5'-diphospho)-2-C-methyl-D-erythritol + ATP <=> 2-Phospho-4-(cytidine 5'-diphospho)-2-C-methyl-D-erythritol + ADP (R05634, EC 2.7.1.148). Catalysed by 4-diphosphocytidyl-2-C-methyl-D-erythritol kinase: B7D75_24050.
- trans,trans-Farnesyl diphosphate => di-trans,poly-cis-Undecaprenyl diphosphate. trans,trans-Farnesyl diphosphate + 8 Isopentenyl diphosphate <=> di-trans,poly-cis-Undecaprenyl diphosphate + 8 Diphosphate (R06447, EC 2.5.1.31). Catalysed by undecaprenyl diphosphate synthase: uppS (B7D75_06890).
